One subsystem of blankName (SysBioChalmers/Yarrowia_Multifactor), a genome-scale metabolic model of Yarrowia lipolytica CLIB122: 4 reactions and 4 genes.

1. aldehyde dehydrogenase (3-aminopropanal, NAD)
   NAD + 3-aminopropanal + H2O + 1.71933 prot_Q6C9V7 -> 2 H+_p+1 + NADH + beta-alanine  (cytoplasm)
   Genes: YALI0D07942g

2. L-aspartate 1-carboxy-lyase (beta-alanine-forming)
   H+_p+1 + L-aspartate + 19.8332 prot_Q6CE40 -> beta-alanine + CO2  (cytoplasm)
   Genes: YALI0B18759g

3. aldehyde dehydrogenase (3-aminopropanal, NAD)
   NAD + 3-aminopropanal + H2O + 1.18082 prot_Q6C2W9 -> 2 H+_p+1 + NADH + beta-alanine  (cytoplasm)
   Genes: YALI0F04444g

4. deoxyhypusine synthase, cytosolic/mitochondrial
   H2O [cytoplasm] + spermidine [cytoplasm] + ubiquinone-6 [mitochondrion] + 0.158511 prot_Q6CG56 [cytoplasm] -> 4-aminobutanal [cytoplasm] + trimethylenediamine [cytoplasm] + ubiquinol-6 [mitochondrion]
   Genes: YALI0B00726g

Genes: YALI0D07942g, YALI0F04444g, YALI0B00726g, YALI0B18759g

Subsystem: beta-Alanine metabolism